Biosynthesis of secondary metabolites - Devosia rhodophyticola (part 1 of 2)
KEGG pathway drp01110
Organism: Devosia rhodophyticola (Prokaryotes > Bacteria > Alphaproteobacteria > Devosia)
Derived from the reference map by orthology, which does not show that the pathway is active here.
Class: Pathway map

Valine/isoleucine biosynthesis, pyruvate => valine / 2-oxobutanoate => isoleucine (module M00019, complete in this genome)
1) Pyruvate <=> (S)-2-Acetolactate. (S)-2-Acetolactate + CO2 <=> 2 Pyruvate (R00226, EC 2.2.1.6). Catalysed by acetolactate synthase I/II/III large subunit: PSQ90_13920; acetolactate synthase I/III small subunit: ilvN (PSQ90_13925).
2) (S)-2-Acetolactate <=> 3-Hydroxy-3-methyl-2-oxobutanoic acid (R05071, EC 1.1.1.86). Catalysed by ketol-acid reductoisomerase: ilvC (PSQ90_13960).
3) 3-Hydroxy-3-methyl-2-oxobutanoic acid <=> (R)-2,3-Dihydroxy-3-methylbutanoate. (R)-2,3-Dihydroxy-3-methylbutanoate + NADP+ <=> 3-Hydroxy-3-methyl-2-oxobutanoic acid + NADPH + H+ (R04440, EC 1.1.1.86). Catalysed by ketol-acid reductoisomerase: ilvC.
  Alternative to steps 2-3: (S)-2-Acetolactate => (R)-2,3-Dihydroxy-3-methylbutanoate. (R)-2,3-Dihydroxy-3-methylbutanoate + NADP+ <=> (S)-2-Acetolactate + NADPH + H+ (R04439, EC 1.1.1.86). Catalysed by ketol-acid reductoisomerase: ilvC.
4) (R)-2,3-Dihydroxy-3-methylbutanoate <=> 3-Methyl-2-oxobutanoic acid. (R)-2,3-Dihydroxy-3-methylbutanoate <=> 3-Methyl-2-oxobutanoic acid + H2O (R04441, EC 4.2.1.9). Catalysed by dihydroxy-acid dehydratase: ilvD (PSQ90_10275).
5) 3-Methyl-2-oxobutanoic acid <=> L-Valine. L-Valine + 2-Oxoglutarate <=> 3-Methyl-2-oxobutanoic acid + L-Glutamate (R01214, EC 2.6.1.42). Catalysed by branched-chain amino acid aminotransferase: PSQ90_01780, PSQ90_12385.
6) New starting compound: 2-Oxobutanoate <=> (S)-2-Aceto-2-hydroxybutanoate. Pyruvate + 2-Oxobutanoate <=> (S)-2-Aceto-2-hydroxybutanoate + CO2 (R08648, EC 2.2.1.6). Catalysed by acetolactate synthase I/II/III large subunit: PSQ90_13920; acetolactate synthase I/III small subunit: ilvN.
7) (S)-2-Aceto-2-hydroxybutanoate <=> (R)-3-Hydroxy-3-methyl-2-oxopentanoate (R05069, EC 1.1.1.86). Catalysed by ketol-acid reductoisomerase: ilvC.
8) (R)-3-Hydroxy-3-methyl-2-oxopentanoate <=> (R)-2,3-Dihydroxy-3-methylpentanoate. (R)-2,3-Dihydroxy-3-methylpentanoate + NADP+ <=> (R)-3-Hydroxy-3-methyl-2-oxopentanoate + NADPH + H+ (R05068, EC 1.1.1.86). Catalysed by ketol-acid reductoisomerase: ilvC.
9) (R)-2,3-Dihydroxy-3-methylpentanoate <=> (S)-3-Methyl-2-oxopentanoic acid. (R)-2,3-Dihydroxy-3-methylpentanoate <=> (S)-3-Methyl-2-oxopentanoic acid + H2O (R05070, EC 4.2.1.9). Catalysed by dihydroxy-acid dehydratase: ilvD.
10) (S)-3-Methyl-2-oxopentanoic acid <=> L-Isoleucine. L-Isoleucine + 2-Oxoglutarate <=> (S)-3-Methyl-2-oxopentanoic acid + L-Glutamate (R02199, EC 2.6.1.42). Catalysed by branched-chain amino acid aminotransferase: PSQ90_01780, PSQ90_12385.

Histidine biosynthesis, PRPP => histidine (module M00026, complete in this genome)
1) 5-Phospho-alpha-D-ribose 1-diphosphate <=> 1-(5-Phospho-D-ribosyl)-ATP. 1-(5-Phospho-D-ribosyl)-ATP + Diphosphate <=> ATP + 5-Phospho-alpha-D-ribose 1-diphosphate (R01071, EC 2.4.2.17). Catalysed by ATP phosphoribosyltransferase: hisG (PSQ90_03950); ATP phosphoribosyltransferase regulatory subunit: PSQ90_03955.
2) 1-(5-Phospho-D-ribosyl)-ATP <=> Phosphoribosyl-AMP. 1-(5-Phospho-D-ribosyl)-ATP + H2O <=> Phosphoribosyl-AMP + Diphosphate (R04035, EC 3.6.1.31). Catalysed by phosphoribosyl-ATP pyrophosphohydrolase: PSQ90_08075.
3) Phosphoribosyl-AMP <=> 5-(5-Phospho-D-ribosylaminoformimino)-1-(5-phosphoribosyl)-imidazole-4-carboxamide. Phosphoribosyl-AMP + H2O <=> 5-(5-Phospho-D-ribosylaminoformimino)-1-(5-phosphoribosyl)-imidazole-4-carboxamide (R04037, EC 3.5.4.19). Catalysed by phosphoribosyl-AMP cyclohydrolase: hisI (PSQ90_14640).
4) 5-(5-Phospho-D-ribosylaminoformimino)-1-(5-phosphoribosyl)-imidazole-4-carboxamide <=> N-(5'-Phospho-D-1'-ribulosylformimino)-5-amino-1-(5''-phospho-D-ribosyl)-4-imidazolecarboxamide (R04640, EC 5.3.1.16). Catalysed by phosphoribosylformimino-5-aminoimidazole carboxamide ribotide isomerase: hisA (PSQ90_08090).
5) N-(5'-Phospho-D-1'-ribulosylformimino)-5-amino-1-(5''-phospho-D-ribosyl)-4-imidazolecarboxamide <=> D-erythro-1-(Imidazol-4-yl)glycerol 3-phosphate. N-(5'-Phospho-D-1'-ribulosylformimino)-5-amino-1-(5''-phospho-D-ribosyl)-4-imidazolecarboxamide + L-Glutamine <=> D-erythro-1-(Imidazol-4-yl)glycerol 3-phosphate + 1-(5'-Phosphoribosyl)-5-amino-4-imidazolecarboxamide + L-Glutamate (R04558, EC 4.3.2.10). Catalysed by imidazole glycerol-phosphate synthase subunit HisF: hisF (PSQ90_08080); imidazole glycerol-phosphate synthase subunit HisH: hisH (PSQ90_08095).
6) D-erythro-1-(Imidazol-4-yl)glycerol 3-phosphate <=> 3-(Imidazol-4-yl)-2-oxopropyl phosphate. D-erythro-1-(Imidazol-4-yl)glycerol 3-phosphate <=> 3-(Imidazol-4-yl)-2-oxopropyl phosphate + H2O (R03457, EC 4.2.1.19). Catalysed by imidazoleglycerol-phosphate dehydratase: hisB (PSQ90_08105).
7) 3-(Imidazol-4-yl)-2-oxopropyl phosphate <=> L-Histidinol phosphate. L-Histidinol phosphate + 2-Oxoglutarate <=> 3-(Imidazol-4-yl)-2-oxopropyl phosphate + L-Glutamate (R03243, EC 2.6.1.9). Catalysed by histidinol-phosphate aminotransferase: PSQ90_09750.
8) L-Histidinol phosphate <=> L-Histidinol. L-Histidinol phosphate + H2O <=> L-Histidinol + Orthophosphate (R03013, EC 3.1.3.15). Catalysed by histidinol-phosphatase: hisN (PSQ90_11110).
9) L-Histidinol <=> L-Histidinal. L-Histidinol + NAD+ <=> L-Histidinal + NADH + H+ (R03012, EC 1.1.1.23). Catalysed by histidinol dehydrogenase: hisD (PSQ90_04325).
10) L-Histidinal <=> L-Histidine. L-Histidinal + H2O + NAD+ <=> L-Histidine + NADH + H+ (R01163, EC 1.1.1.23). Catalysed by histidinol dehydrogenase: hisD.

Shikimate pathway, phosphoenolpyruvate + erythrose-4P => chorismate (module M00022, complete in this genome)
1) Phosphoenolpyruvate + D-Erythrose 4-phosphate <=> 2-Dehydro-3-deoxy-D-arabino-heptonate 7-phosphate. Phosphoenolpyruvate + D-Erythrose 4-phosphate + H2O <=> 2-Dehydro-3-deoxy-D-arabino-heptonate 7-phosphate + Orthophosphate (R01826, EC 2.5.1.54). Catalysed by 3-deoxy-7-phosphoheptulonate synthase: PSQ90_02480, PSQ90_12410.
2) 2-Dehydro-3-deoxy-D-arabino-heptonate 7-phosphate <=> 3-Dehydroquinate. 2-Dehydro-3-deoxy-D-arabino-heptonate 7-phosphate <=> 3-Dehydroquinate + Orthophosphate (R03083, EC 4.2.3.4). Catalysed by 3-dehydroquinate synthase: aroB (PSQ90_10210).
3) 3-Dehydroquinate <=> 3-Dehydroshikimate. 3-Dehydroquinate <=> 3-Dehydroshikimate + H2O (R03084, EC 4.2.1.10). Catalysed by 3-dehydroquinate dehydratase II: aroQ (PSQ90_15580).
4) 3-Dehydroshikimate <=> Shikimate. Shikimate + NADP+ <=> 3-Dehydroshikimate + NADPH + H+ (R02413, EC 1.1.1.25). Catalysed by shikimate dehydrogenase: PSQ90_08155.
5) Shikimate <=> Shikimate 3-phosphate. ATP + Shikimate <=> ADP + Shikimate 3-phosphate (R02412, EC 2.7.1.71). Catalysed by shikimate kinase: PSQ90_10205.
6) Shikimate 3-phosphate <=> 5-O-(1-Carboxyvinyl)-3-phosphoshikimate. Phosphoenolpyruvate + Shikimate 3-phosphate <=> Orthophosphate + 5-O-(1-Carboxyvinyl)-3-phosphoshikimate (R03460, EC 2.5.1.19). Catalysed by 3-phosphoshikimate 1-carboxyvinyltransferase: PSQ90_06965, PSQ90_15685.
7) 5-O-(1-Carboxyvinyl)-3-phosphoshikimate <=> Chorismate. 5-O-(1-Carboxyvinyl)-3-phosphoshikimate <=> Chorismate + Orthophosphate (R01714, EC 4.2.3.5). Catalysed by chorismate synthase: aroC (PSQ90_12625).

Glyoxylate cycle (module M00012, complete in this genome)
1) Acetyl-CoA + Oxaloacetate <=> Citrate. Citrate + CoA <=> Acetyl-CoA + H2O + Oxaloacetate (R00351, EC 2.3.3.1). Catalysed by citrate synthase: PSQ90_07190, gltA (PSQ90_16960).
2) Citrate <=> cis-Aconitate. Citrate <=> cis-Aconitate + H2O (R01325, EC 4.2.1.3). Catalysed by aconitate hydratase: acnA (PSQ90_08680).
3) cis-Aconitate <=> Isocitrate. Isocitrate <=> cis-Aconitate + H2O (R01900, EC 4.2.1.3). Catalysed by aconitate hydratase: acnA.
4) Isocitrate <=> Glyoxylate. Isocitrate <=> Succinate + Glyoxylate (R00479, EC 4.1.3.1). Catalysed by isocitrate/methylisocitrate lyase: aceA (PSQ90_05985).
5) Acetyl-CoA + Glyoxylate <=> (S)-Malate. (S)-Malate + CoA <=> Acetyl-CoA + H2O + Glyoxylate (R00472, EC 2.3.3.9). Catalysed by malate synthase: PSQ90_12165.
6) (S)-Malate <=> Oxaloacetate. (S)-Malate + NAD+ <=> Oxaloacetate + NADH + H+ (R00342, EC 1.1.1.37). Catalysed by malate dehydrogenase: mdh (PSQ90_08900).

Leucine biosynthesis, 2-oxoisovalerate => 2-oxoisocaproate (module M00432, complete in this genome)
1) 3-Methyl-2-oxobutanoic acid + Acetyl-CoA <=> alpha-Isopropylmalate. alpha-Isopropylmalate + CoA <=> Acetyl-CoA + 3-Methyl-2-oxobutanoic acid + H2O (R01213, EC 2.3.3.13). Catalysed by 2-isopropylmalate synthase: cimA (PSQ90_02410), PSQ90_13980.
2) alpha-Isopropylmalate <=> (2R,3S)-3-Isopropylmalate. alpha-Isopropylmalate <=> 2-Isopropylmaleate + H2O (R03968, EC 4.2.1.33). Catalysed by 3-isopropylmalate/(R)-2-methylmalate dehydratase large subunit: leuC (PSQ90_08745); 3-isopropylmalate/(R)-2-methylmalate dehydratase small subunit: leuD (PSQ90_08785). Then: (2R,3S)-3-Isopropylmalate <=> 2-Isopropylmaleate + H2O (R04001, EC 4.2.1.33). Catalysed by 3-isopropylmalate/(R)-2-methylmalate dehydratase large subunit: leuC; 3-isopropylmalate/(R)-2-methylmalate dehydratase small subunit: leuD.
3) (2R,3S)-3-Isopropylmalate => 4-Methyl-2-oxopentanoate. (2R,3S)-3-Isopropylmalate + NAD+ <=> (2S)-2-Isopropyl-3-oxosuccinate + NADH + H+ (R04426, EC 1.1.1.85). Catalysed by 3-isopropylmalate dehydrogenase: leuB (PSQ90_08790), PSQ90_09255. Then: 4-Methyl-2-oxopentanoate + CO2 <=> (2S)-2-Isopropyl-3-oxosuccinate (R01652). Non-enzymatic.

dTDP-L-Rha biosynthesis, Glc-1P => dTDP-L-Rha (module M00793, complete in this genome)
1) D-Glucose 1-phosphate <=> dTDP-glucose. dTTP + D-Glucose 1-phosphate <=> Diphosphate + dTDP-glucose (R02328, EC 2.7.7.24). Catalysed by glucose-1-phosphate thymidylyltransferase: rfbA (PSQ90_03205).
2) dTDP-glucose <=> dTDP-4-oxo-6-deoxy-D-glucose. dTDP-glucose <=> dTDP-4-oxo-6-deoxy-D-glucose + H2O (R06513, EC 4.2.1.46). Catalysed by dTDP-glucose 4,6-dehydratase: rfbB (PSQ90_03215).
3) dTDP-4-oxo-6-deoxy-D-glucose <=> dTDP-4-dehydro-beta-L-rhamnose (R06514, EC 5.1.3.13). Catalysed by dTDP-4-dehydrorhamnose 3,5-epimerase: rfbC (PSQ90_03210).
4) dTDP-4-dehydro-beta-L-rhamnose <=> dTDP-L-rhamnose. dTDP-L-rhamnose + NADP+ <=> dTDP-4-dehydro-beta-L-rhamnose + NADPH + H+ (R02777, EC 1.1.1.133). Catalysed by dTDP-4-dehydrorhamnose reductase: rfbD (PSQ90_03220).

Cysteine biosynthesis, serine => cysteine (module M00021, complete in this genome)
1) L-Serine <=> O-Acetyl-L-serine. L-Serine + Acetyl-CoA <=> O-Acetyl-L-serine + CoA (R00586, EC 2.3.1.30). Catalysed by serine O-acetyltransferase: cysE (PSQ90_14595).
2) O-Acetyl-L-serine + Hydrogen sulfide <=> L-Cysteine. O-Acetyl-L-serine + Hydrogen sulfide <=> L-Cysteine + Acetate (R00897, EC 2.5.1.47). Catalysed by cysteine synthase: PSQ90_15115.

Heme biosynthesis, plants and bacteria, glutamate => heme (module M00121, partly present)
1) L-Glutamate <=> L-Glutamyl-tRNA(Glu). tRNA(Glu) + L-Glutamate + ATP <=> L-Glutamyl-tRNA(Glu) + Diphosphate + AMP (R05578, EC 6.1.1.17). Catalysed by glutamyl-tRNA synthetase: gltX (PSQ90_02455), gltX (PSQ90_16955).
2) L-Glutamyl-tRNA(Glu) <=> (S)-4-Amino-5-oxopentanoate. Reaction R04109. No gene is listed for this step.
3) (S)-4-Amino-5-oxopentanoate <=> 5-Aminolevulinate. 5-Aminolevulinate <=> (S)-4-Amino-5-oxopentanoate (R02272, EC 5.4.3.8). Catalysed by glutamate-1-semialdehyde 2,1-aminomutase: PSQ90_01770, PSQ90_10525.
4) 5-Aminolevulinate <=> Porphobilinogen. 2 5-Aminolevulinate <=> Porphobilinogen + 2 H2O (R00036, EC 4.2.1.24). Catalysed by porphobilinogen synthase: hemB (PSQ90_01140).
5) Porphobilinogen <=> Hydroxymethylbilane. 4 Porphobilinogen + H2O <=> Hydroxymethylbilane + 4 Ammonia (R00084, EC 2.5.1.61). Catalysed by hydroxymethylbilane synthase: PSQ90_08400.
6) Hydroxymethylbilane <=> Uroporphyrinogen III. Hydroxymethylbilane <=> Uroporphyrinogen III + H2O (R03165, EC 4.2.1.75). Catalysed by uroporphyrinogen-III synthase: PSQ90_08405.
7) Uroporphyrinogen III <=> Coproporphyrinogen III. Uroporphyrinogen III <=> Coproporphyrinogen III + 4 CO2 (R03197, EC 4.1.1.37). Catalysed by uroporphyrinogen decarboxylase: hemE (PSQ90_08165).
8) Coproporphyrinogen III <=> Protoporphyrinogen IX. Coproporphyrinogen III + Oxygen <=> Protoporphyrinogen IX + 2 CO2 + 2 H2O (R03220, EC 1.3.3.3). Catalysed by coproporphyrinogen III oxidase: hemF (PSQ90_12245).
9) Protoporphyrinogen IX => Protoporphyrin. Protoporphyrinogen IX + 3 Acceptor <=> Protoporphyrin + 3 Reduced acceptor (R12605, EC 1.3.99.-). Catalysed by protoporphyrinogen IX oxidase: hemJ (PSQ90_08170).
10) Protoporphyrin <=> Heme. Protoporphyrin + Fe2+ <=> Heme + 2 H+ (R00310, EC 4.98.1.1). Catalysed by protoporphyrin/coproporphyrin ferrochelatase: hemH (PSQ90_12465).

Lysine biosynthesis, DAP aminotransferase pathway, aspartate => lysine (module M00527, partly present)
1) L-Aspartate <=> 4-Phospho-L-aspartate. ATP + L-Aspartate <=> ADP + 4-Phospho-L-aspartate (R00480, EC 2.7.2.4). Catalysed by aspartate kinase: PSQ90_06495, PSQ90_10290.
2) 4-Phospho-L-aspartate <=> L-Aspartate 4-semialdehyde. L-Aspartate 4-semialdehyde + Orthophosphate + NADP+ <=> 4-Phospho-L-aspartate + NADPH + H+ (R02291, EC 1.2.1.11). Catalysed by aspartate-semialdehyde dehydrogenase: PSQ90_08820.
3) L-Aspartate 4-semialdehyde <=> (2S,4S)-4-Hydroxy-2,3,4,5-tetrahydrodipicolinate. L-Aspartate 4-semialdehyde + Pyruvate <=> (2S,4S)-4-Hydroxy-2,3,4,5-tetrahydrodipicolinate + H2O (R10147, EC 4.3.3.7). Catalysed by 4-hydroxy-tetrahydrodipicolinate synthase: dapA (PSQ90_01225), PSQ90_05350, PSQ90_06940, PSQ90_07345.
4) (2S,4S)-4-Hydroxy-2,3,4,5-tetrahydrodipicolinate <=> 2,3,4,5-Tetrahydrodipicolinate. 2,3,4,5-Tetrahydrodipicolinate + NAD+ + H2O <=> (2S,4S)-4-Hydroxy-2,3,4,5-tetrahydrodipicolinate + NADH + H+ (R04198, EC 1.17.1.8). Catalysed by 4-hydroxy-tetrahydrodipicolinate reductase: dapB (PSQ90_08040). Alternatively: 2,3,4,5-Tetrahydrodipicolinate + NADP+ + H2O <=> (2S,4S)-4-Hydroxy-2,3,4,5-tetrahydrodipicolinate + NADPH + H+ (R04199, EC 1.17.1.8). Catalysed by 4-hydroxy-tetrahydrodipicolinate reductase: dapB.
5) 2,3,4,5-Tetrahydrodipicolinate <=> LL-2,6-Diaminoheptanedioate. Reaction R07613. No gene is listed for this step.
6) LL-2,6-Diaminoheptanedioate <=> meso-2,6-Diaminoheptanedioate (R02735, EC 5.1.1.7). Catalysed by diaminopimelate epimerase: dapF (PSQ90_08350).
7) meso-2,6-Diaminoheptanedioate <=> L-Lysine. meso-2,6-Diaminoheptanedioate <=> L-Lysine + CO2 (R00451, EC 4.1.1.20). Catalysed by diaminopimelate decarboxylase: lysA (PSQ90_09800).

C5 isoprenoid biosynthesis, non-mevalonate pathway (module M00096, partly present)
1) D-Glyceraldehyde 3-phosphate + Pyruvate <=> 1-Deoxy-D-xylulose 5-phosphate. Pyruvate + D-Glyceraldehyde 3-phosphate <=> 1-Deoxy-D-xylulose 5-phosphate + CO2 (R05636, EC 2.2.1.7). Catalysed by 1-deoxy-D-xylulose-5-phosphate synthase: dxs (PSQ90_11255).
2) 1-Deoxy-D-xylulose 5-phosphate <=> 2-C-Methyl-D-erythritol 4-phosphate. Reaction R05688. No gene is listed for this step.
3) 2-C-Methyl-D-erythritol 4-phosphate <=> 4-(Cytidine 5'-diphospho)-2-C-methyl-D-erythritol. 2-C-Methyl-D-erythritol 4-phosphate + CTP <=> 4-(Cytidine 5'-diphospho)-2-C-methyl-D-erythritol + Diphosphate (R05633, EC 2.7.7.60). Catalysed by 2-C-methyl-D-erythritol 4-phosphate cytidylyltransferase / 2-C-methyl-D-erythritol 2,4-cyclodiphosphate synthase: PSQ90_16365.
4) 4-(Cytidine 5'-diphospho)-2-C-methyl-D-erythritol <=> 2-Phospho-4-(cytidine 5'-diphospho)-2-C-methyl-D-erythritol. 4-(Cytidine 5'-diphospho)-2-C-methyl-D-erythritol + ATP <=> 2-Phospho-4-(cytidine 5'-diphospho)-2-C-methyl-D-erythritol + ADP (R05634, EC 2.7.1.148). Catalysed by 4-diphosphocytidyl-2-C-methyl-D-erythritol kinase: PSQ90_03370.
5) 2-Phospho-4-(cytidine 5'-diphospho)-2-C-methyl-D-erythritol <=> 2-C-Methyl-D-erythritol 2,4-cyclodiphosphate. 2-Phospho-4-(cytidine 5'-diphospho)-2-C-methyl-D-erythritol <=> 2-C-Methyl-D-erythritol 2,4-cyclodiphosphate + CMP (R05637, EC 4.6.1.12). Catalysed by 2-C-methyl-D-erythritol 4-phosphate cytidylyltransferase / 2-C-methyl-D-erythritol 2,4-cyclodiphosphate synthase: PSQ90_16365.
6) 2-C-Methyl-D-erythritol 2,4-cyclodiphosphate <=> 1-Hydroxy-2-methyl-2-butenyl 4-diphosphate. 2-C-Methyl-D-erythritol 2,4-cyclodiphosphate + 2 Reduced ferredoxin <=> 1-Hydroxy-2-methyl-2-butenyl 4-diphosphate + H2O + 2 Oxidized ferredoxin (R08689, EC 1.17.7.1). Catalysed by (E)-4-hydroxy-3-methylbut-2-enyl-diphosphate synthase: ispG (PSQ90_09735). Alternatively: 1-Hydroxy-2-methyl-2-butenyl 4-diphosphate + H2O + Oxidized flavodoxin <=> 2-C-Methyl-D-erythritol 2,4-cyclodiphosphate + Reduced flavodoxin (R10859, EC 1.17.7.3). Catalysed by (E)-4-hydroxy-3-methylbut-2-enyl-diphosphate synthase: ispG.
7) 1-Hydroxy-2-methyl-2-butenyl 4-diphosphate <=> Isopentenyl diphosphate. 1-Hydroxy-2-methyl-2-butenyl 4-diphosphate + 2 Reduced ferredoxin + 2 H+ <=> Isopentenyl diphosphate + 2 Oxidized ferredoxin + H2O (R05884, EC 1.17.7.4). Catalysed by 4-hydroxy-3-methylbut-2-en-1-yl diphosphate reductase: ispH (PSQ90_12520).
8) Isopentenyl diphosphate <=> Dimethylallyl diphosphate. Reaction R01123. No gene is listed for this step.

Siroheme biosynthesis, glutamyl-tRNA => siroheme (module M00846, partly present)
1) L-Glutamyl-tRNA(Glu) <=> (S)-4-Amino-5-oxopentanoate. Reaction R04109. No gene is listed for this step.
2) (S)-4-Amino-5-oxopentanoate <=> 5-Aminolevulinate. Reaction R02272 (PSQ90_01770, PSQ90_10525), as in step 3 of module M00121.
3) 5-Aminolevulinate <=> Porphobilinogen. Reaction R00036 (hemB), as in step 4 of module M00121.
4) Porphobilinogen <=> Hydroxymethylbilane. Reaction R00084 (PSQ90_08400), as in step 5 of module M00121.
5) Hydroxymethylbilane <=> Uroporphyrinogen III. Reaction R03165 (PSQ90_08405), as in step 6 of module M00121.
6) Uroporphyrinogen III <=> Precorrin 2. 2 S-Adenosyl-L-methionine + Uroporphyrinogen III <=> 2 S-Adenosyl-L-homocysteine + Precorrin 2 (R03194, EC 2.1.1.107). Catalysed by uroporphyrin-III C-methyltransferase / precorrin-2 dehydrogenase / sirohydrochlorin ferrochelatase: cysG (PSQ90_14060); uroporphyrin-III C-methyltransferase: cobA (PSQ90_03750).
7) Precorrin 2 <=> Sirohydrochlorin. Precorrin 2 + NAD+ <=> Sirohydrochlorin + NADH + H+ (R03947, EC 1.3.1.76). Catalysed by uroporphyrin-III C-methyltransferase / precorrin-2 dehydrogenase / sirohydrochlorin ferrochelatase: cysG.
8) Sirohydrochlorin <=> Siroheme. Siroheme + 2 H+ <=> Fe2+ + Sirohydrochlorin (R02864, EC 4.99.1.4). Catalysed by uroporphyrin-III C-methyltransferase / precorrin-2 dehydrogenase / sirohydrochlorin ferrochelatase: cysG.

Riboflavin biosynthesis, plants and bacteria, GTP => riboflavin/FMN/FAD (module M00125, partly present)
1) GTP <=> 2,5-Diamino-6-(5-phospho-D-ribosylamino)pyrimidin-4(3H)-one. GTP + 4 H2O <=> Formate + 2,5-Diamino-6-(5-phospho-D-ribosylamino)pyrimidin-4(3H)-one + 2 Orthophosphate (R00425, EC 3.5.4.25). Catalysed by 3,4-dihydroxy 2-butanone 4-phosphate synthase / GTP cyclohydrolase II: ribB (PSQ90_14300).
2) 2,5-Diamino-6-(5-phospho-D-ribosylamino)pyrimidin-4(3H)-one <=> 5-Amino-6-(5'-phosphoribosylamino)uracil. 2,5-Diamino-6-(5-phospho-D-ribosylamino)pyrimidin-4(3H)-one + H2O <=> 5-Amino-6-(5'-phosphoribosylamino)uracil + Ammonia (R03459, EC 3.5.4.26). Catalysed by diaminohydroxyphosphoribosylaminopyrimidine deaminase / 5-amino-6-(5-phosphoribosylamino)uracil reductase: ribD (PSQ90_01105).
3) 5-Amino-6-(5'-phosphoribosylamino)uracil <=> 5-Amino-6-(5'-phospho-D-ribitylamino)uracil. 5-Amino-6-(5'-phospho-D-ribitylamino)uracil + NADP+ <=> 5-Amino-6-(5'-phosphoribosylamino)uracil + NADPH + H+ (R03458, EC 1.1.1.193). Catalysed by diaminohydroxyphosphoribosylaminopyrimidine deaminase / 5-amino-6-(5-phosphoribosylamino)uracil reductase: ribD.
4) 5-Amino-6-(5'-phospho-D-ribitylamino)uracil <=> 5-Amino-6-(1-D-ribitylamino)uracil. Reaction R07280. No gene is listed for this step.
5) New starting compound: D-Ribulose 5-phosphate <=> L-3,4-Dihydroxybutan-2-one 4-phosphate. D-Ribulose 5-phosphate <=> L-3,4-Dihydroxybutan-2-one 4-phosphate + Formate (R07281, EC 4.1.99.12). Catalysed by 3,4-dihydroxy 2-butanone 4-phosphate synthase / GTP cyclohydrolase II: ribB.
6) 5-Amino-6-(1-D-ribitylamino)uracil + L-3,4-Dihydroxybutan-2-one 4-phosphate <=> 6,7-Dimethyl-8-(D-ribityl)lumazine. 5-Amino-6-(1-D-ribitylamino)uracil + L-3,4-Dihydroxybutan-2-one 4-phosphate <=> 6,7-Dimethyl-8-(D-ribityl)lumazine + 2 H2O + Orthophosphate (R04457, EC 2.5.1.78). Catalysed by 6,7-dimethyl-8-ribityllumazine synthase: PSQ90_01085.
7) 6,7-Dimethyl-8-(D-ribityl)lumazine <=> Riboflavin. 2 6,7-Dimethyl-8-(D-ribityl)lumazine <=> Riboflavin + 5-Amino-6-(1-D-ribitylamino)uracil (R00066, EC 2.5.1.9). Catalysed by riboflavin synthase: PSQ90_01100.
8) Riboflavin <=> FMN. Reaction R00549. No gene is listed for this step.
9) FMN <=> FAD. Reaction R00161. No gene is listed for this step.

Ubiquinone biosynthesis, prokaryotes, chorismate (+ polyprenyl-PP) => ubiquinol (module M00117, partly present)
1) Chorismate <=> 4-Hydroxybenzoate. Reaction R01302. No gene is listed for this step.
2) 4-Hydroxybenzoate + all-trans-Polyprenyl diphosphate <=> 4-Hydroxy-3-polyprenylbenzoate. all-trans-Polyprenyl diphosphate + 4-Hydroxybenzoate <=> 4-Hydroxy-3-polyprenylbenzoate + Diphosphate (R05000, EC 2.5.1.39). Catalysed by 4-hydroxybenzoate polyprenyltransferase: ubiA (PSQ90_03645).
3) 4-Hydroxy-3-polyprenylbenzoate <=> 2-Polyprenylphenol. Reaction R04985. No gene is listed for this step.
4) 2-Polyprenylphenol <=> 2-Polyprenyl-6-hydroxyphenol. Reaction R08768. No gene is listed for this step.
5) 2-Polyprenyl-6-hydroxyphenol <=> 2-Polyprenyl-6-methoxyphenol. 2-Polyprenyl-6-hydroxyphenol + S-Adenosyl-L-methionine <=> 2-Polyprenyl-6-methoxyphenol + S-Adenosyl-L-homocysteine (R08769, EC 2.1.1.222). Catalysed by 2-polyprenyl-6-hydroxyphenyl methylase / 3-demethylubiquinone-9 3-methyltransferase: ubiG (PSQ90_10285).
6) 2-Polyprenyl-6-methoxyphenol <=> 2-Methoxy-6-all-trans-polyprenyl-1,4-benzoquinol. 2-Polyprenyl-6-methoxyphenol + Oxygen <=> 2-Methoxy-6-all-trans-polyprenyl-1,4-benzoquinol + H2O (R12658, EC 1.14.13.-). Catalysed by 2-octaprenyl-6-methoxyphenol hydroxylase: PSQ90_08260, PSQ90_16060.
7) 2-Methoxy-6-all-trans-polyprenyl-1,4-benzoquinol <=> 5-Methoxy-2-methyl-3-(all-trans-polyprenyl)benzene-1,4-diol. S-Adenosyl-L-methionine + 2-Methoxy-6-all-trans-polyprenyl-1,4-benzoquinol <=> S-Adenosyl-L-homocysteine + 5-Methoxy-2-methyl-3-(all-trans-polyprenyl)benzene-1,4-diol (R09737, EC 2.1.1.201). Catalysed by demethylmenaquinone methyltransferase / 2-methoxy-6-polyprenyl-1,4-benzoquinol methylase: ubiE (PSQ90_05615).
8) 5-Methoxy-2-methyl-3-(all-trans-polyprenyl)benzene-1,4-diol <=> 3-Demethylubiquinol. Reaction R12067. No gene is listed for this step.
9) 3-Demethylubiquinol <=> Ubiquinol. S-Adenosyl-L-methionine + 3-Demethylubiquinol <=> S-Adenosyl-L-homocysteine + Ubiquinol (R12657, EC 2.1.1.64). Catalysed by 2-polyprenyl-6-hydroxyphenyl methylase / 3-demethylubiquinone-9 3-methyltransferase: ubiG.

Threonine biosynthesis, aspartate => homoserine => threonine (module M00018, partly present)
1) L-Aspartate <=> 4-Phospho-L-aspartate. Reaction R00480 (PSQ90_06495, PSQ90_10290), as in step 1 of module M00527.
2) 4-Phospho-L-aspartate <=> L-Aspartate 4-semialdehyde. Reaction R02291 (PSQ90_08820), as in step 2 of module M00527.
3) L-Aspartate 4-semialdehyde <=> L-Homoserine. L-Homoserine + NAD+ <=> L-Aspartate 4-semialdehyde + NADH + H+ (R01773, EC 1.1.1.3). Catalysed by homoserine dehydrogenase: PSQ90_00825. Alternatively: L-Homoserine + NADP+ <=> L-Aspartate 4-semialdehyde + NADPH + H+ (R01775, EC 1.1.1.3). Catalysed by homoserine dehydrogenase: PSQ90_00825.
4) L-Homoserine <=> O-Phospho-L-homoserine. Reaction R01771. No gene is listed for this step.
5) O-Phospho-L-homoserine <=> L-Threonine. O-Phospho-L-homoserine + H2O <=> L-Threonine + Orthophosphate (R01466, EC 4.2.3.1). Catalysed by threonine synthase: thrC (PSQ90_03570).

Ornithine-ammonia cycle (module M00978, partly present)
1) Ammonia <=> L-Glutamine. ATP + L-Glutamate + Ammonia <=> ADP + Orthophosphate + L-Glutamine (R00253, EC 6.3.1.2). Catalysed by glutamine synthetase: PSQ90_05455, glnA (PSQ90_15715).
2) L-Glutamine <=> Carbamoyl phosphate. 2 ATP + L-Glutamine + HCO3- + H2O <=> 2 ADP + Orthophosphate + L-Glutamate + Carbamoyl phosphate (R00575, EC 6.3.5.5). Catalysed by carbamoyl-phosphate synthase large subunit: carB (PSQ90_12740); carbamoyl-phosphate synthase small subunit: carA (PSQ90_12790).
3) Carbamoyl phosphate <=> L-Citrulline. Carbamoyl phosphate + L-Ornithine <=> Orthophosphate + L-Citrulline (R01398, EC 2.1.3.3). Catalysed by ornithine carbamoyltransferase: argF (PSQ90_06100).
4) L-Citrulline <=> N-(L-Arginino)succinate. ATP + L-Citrulline + L-Aspartate <=> AMP + Diphosphate + N-(L-Arginino)succinate (R01954, EC 6.3.4.5). Catalysed by argininosuccinate synthase: PSQ90_08585.
5) N-(L-Arginino)succinate <=> L-Arginine. N-(L-Arginino)succinate <=> Fumarate + L-Arginine (R01086, EC 4.3.2.1). Catalysed by argininosuccinate lyase: argH (PSQ90_09355), argH (PSQ90_09810).
6) L-Arginine <=> CO2 + Ammonia. Reaction R13308. No gene is listed for this step.

Trehalose biosynthesis, D-glucose-1P => trehalose (module M00565, partly present)
1) D-Glucose 1-phosphate <=> ADP-glucose. ATP + D-Glucose 1-phosphate <=> Diphosphate + ADP-glucose (R00948, EC 2.7.7.27). Catalysed by glucose-1-phosphate adenylyltransferase: glgC (PSQ90_13480).
2) ADP-glucose <=> Amylose. Reaction R02421. No gene is listed for this step.
3) Amylose <=> Starch (R02110, EC 2.4.1.18). Catalysed by 1,4-alpha-glucan branching enzyme: glgB (PSQ90_13475).
4) Starch <=> Maltodextrin. Reaction R11261. No gene is listed for this step.
5) Maltodextrin <=> 1-alpha-D-[(1->4)-alpha-D-Glucosyl](n-1)-alpha-D-glucopyranoside (R01824, EC 5.4.99.15). Catalysed by (1->4)-alpha-D-glucan 1-alpha-D-glucosylmutase: treY (PSQ90_16920).
6) 1-alpha-D-[(1->4)-alpha-D-Glucosyl](n-1)-alpha-D-glucopyranoside <=> alpha,alpha-Trehalose. 1-alpha-D-[(1->4)-alpha-D-Glucosyl](n-1)-alpha-D-glucopyranoside + H2O <=> alpha,alpha-Trehalose + Maltodextrin (R11256, EC 3.2.1.141). Catalysed by maltooligosyltrehalose trehalohydrolase: PSQ90_16915.

Phenylalanine biosynthesis, chorismate => phenylpyruvate => phenylalanine (module M00024, partly present)
1) Chorismate <=> Prephenate. Reaction R01715. No gene is listed for this step.
2) Prephenate <=> Phenylpyruvate. Prephenate <=> Phenylpyruvate + H2O + CO2 (R01373, EC 4.2.1.51). Catalysed by prephenate dehydratase: PSQ90_04745.
3) Phenylpyruvate <=> L-Phenylalanine. L-Phenylalanine + 2-Oxoglutarate <=> Phenylpyruvate + L-Glutamate (R00694, EC 2.6.1.1, 2.6.1.57, 2.6.1.9). Catalysed by aspartate aminotransferase: PSQ90_12700; histidinol-phosphate aminotransferase: PSQ90_09750; aromatic-amino-acid transaminase: PSQ90_04070.

Tyrosine biosynthesis, chorismate => arogenate => tyrosine (module M00040, partly present)
1) Chorismate <=> Prephenate. Reaction R01715. No gene is listed for this step.
2) Prephenate <=> L-Arogenate. Oxaloacetate + L-Arogenate <=> L-Aspartate + Prephenate (R01731, EC 2.6.1.57). Catalysed by aromatic-amino-acid transaminase: PSQ90_04070.
3) L-Arogenate <=> L-Tyrosine. L-Arogenate + NAD+ <=> L-Tyrosine + CO2 + NADH + H+ (R00732, EC 1.3.1.43). Catalysed by cyclohexadieny/prephenate dehydrogenase: PSQ90_09755.

Further reactions
  Geranylgeranyl diphosphate <=> Prephytoene diphosphate. 2 Geranylgeranyl diphosphate <=> Diphosphate + Prephytoene diphosphate (R02065, EC 2.5.1.32). Catalysed by 15-cis-phytoene synthase: PSQ90_16210.
  Prephytoene diphosphate <=> 15-cis-Phytoene. Prephytoene diphosphate <=> Diphosphate + 15-cis-Phytoene (R04218, EC 2.5.1.32). Catalysed by 15-cis-phytoene synthase: PSQ90_16210.
  Acetyl-CoA <=> Acetoacetyl-CoA. 2 Acetyl-CoA <=> CoA + Acetoacetyl-CoA (R00238, EC 2.3.1.9). Catalysed by acetyl-CoA C-acetyltransferase: PSQ90_02040, PSQ90_06010, PSQ90_11200.
  (5S,6S)-6-Amino-5-hydroxycyclohexa-1,3-diene-1-carboxylate <=> (1R,6S)-6-Amino-5-oxocyclohex-2-ene-1-carboxylate (R09707, EC 5.3.3.17). Catalysed by trans-2,3-dihydro-3-hydroxyanthranilate isomerase: PSQ90_13970.
  2-Phosphoglycolate <=> Glycolate. 2-Phosphoglycolate + H2O <=> Glycolate + Orthophosphate (R01334, EC 3.1.3.18). Catalysed by phosphoglycolate phosphatase: PSQ90_00290.
  Hydrogen peroxide <=> Oxygen. 2 Hydrogen peroxide <=> Oxygen + 2 H2O (R00009, EC 1.11.1.6). Catalysed by catalase: PSQ90_13625.
  Glycine <=> L-Serine. 5,10-Methylenetetrahydrofolate + Glycine + H2O <=> Tetrahydrofolate + L-Serine (R00945, EC 2.1.2.1). Catalysed by glycine hydroxymethyltransferase: PSQ90_01115.
  Hydroxypyruvate <=> D-Glycerate. D-Glycerate + NAD+ <=> Hydroxypyruvate + NADH + H+ (R01388, EC 1.1.1.29, 1.1.1.81). Catalysed by glycerate dehydrogenase: PSQ90_10670; glyoxylate/hydroxypyruvate reductase: PSQ90_04755.
  Hydroxypyruvate <=> D-Glycerate. D-Glycerate + NADP+ <=> Hydroxypyruvate + NADPH + H+ (R01392, EC 1.1.1.79, 1.1.1.81). Catalysed by glyoxylate/hydroxypyruvate reductase: PSQ90_04755.
  Glycine <=> Ammonia. Glycine + Tetrahydrofolate + NAD+ <=> 5,10-Methylenetetrahydrofolate + Ammonia + CO2 + NADH + H+ (R01221, EC 1.4.1.27). Catalysed by glycine cleavage system P protein (glycine dehydrogenase) subunit 1: gcvPA (PSQ90_03520); glycine cleavage system P protein (glycine dehydrogenase) subunit 2: gcvPB (PSQ90_03515); dihydrolipoyl dehydrogenase: lpdA (PSQ90_08940), lpdA (PSQ90_16345); glycine cleavage system T protein (aminomethyltransferase): gcvT (PSQ90_03530); glycine cleavage system H protein: gcvH (PSQ90_03525).
  Demethylmenaquinol <=> Menaquinol. Demethylmenaquinol + S-Adenosyl-L-methionine <=> Menaquinol + S-Adenosyl-L-homocysteine (R09736, EC 2.1.1.163). Catalysed by demethylmenaquinone methyltransferase / 2-methoxy-6-polyprenyl-1,4-benzoquinol methylase: ubiE.
  L-Galactose <=> L-Galactono-1,4-lactone. L-Galactose + NAD+ <=> L-Galactono-1,4-lactone + NADH + H+ (R07675, EC 1.1.1.122). Catalysed by D-threo-aldose 1-dehydrogenase: PSQ90_04405, PSQ90_05195, PSQ90_13015, PSQ90_13130.
  Glycine <=> 5-Aminolevulinate. Succinyl-CoA + Glycine <=> 5-Aminolevulinate + CoA + CO2 (R00830, EC 2.3.1.37). Catalysed by 5-aminolevulinate synthase: hemA (PSQ90_04460).
  Anthraniloyl-CoA <=> 2-Methylquinolin-4-ol. Anthraniloyl-CoA + 2 Malonyl-CoA <=> 2-Methylquinolin-4-ol + 3 CO2 + 3 CoA (R12049, EC 2.3.1.-). Catalysed by acyl carrier protein: PSQ90_15195.
  Indoleglycerol phosphate <=> Indole. Indoleglycerol phosphate <=> Indole + D-Glyceraldehyde 3-phosphate (R02340, EC 4.2.1.20). Catalysed by tryptophan synthase beta chain: trpB (PSQ90_07020).
  L-Methionine <=> S-Adenosyl-L-methionine. Orthophosphate + Diphosphate + S-Adenosyl-L-methionine <=> ATP + L-Methionine + H2O (R00177, EC 2.5.1.6). Catalysed by S-adenosylmethionine synthetase: metK (PSQ90_06285).
  Chorismate <=> Anthranilate. Chorismate + Ammonia <=> Anthranilate + Pyruvate + H2O (R00985, EC 4.1.3.27). Catalysed by anthranilate synthase component II: PSQ90_16675.
  Chorismate <=> Anthranilate. Chorismate + L-Glutamine <=> Anthranilate + Pyruvate + L-Glutamate (R00986, EC 4.1.3.27). Catalysed by anthranilate synthase component II: PSQ90_16675.
  Anthranilate <=> N-(5-Phospho-D-ribosyl)anthranilate. N-(5-Phospho-D-ribosyl)anthranilate + Diphosphate <=> Anthranilate + 5-Phospho-alpha-D-ribose 1-diphosphate (R01073, EC 2.4.2.18). Catalysed by anthranilate phosphoribosyltransferase: trpD (PSQ90_16680).
  N-(5-Phospho-D-ribosyl)anthranilate <=> 1-(2-Carboxyphenylamino)-1-deoxy-D-ribulose 5-phosphate (R03509, EC 5.3.1.24). Catalysed by phosphoribosylanthranilate isomerase: PSQ90_07015.
  Indoleglycerol phosphate <=> L-Tryptophan. L-Serine + Indoleglycerol phosphate <=> L-Tryptophan + D-Glyceraldehyde 3-phosphate + H2O (R02722, EC 4.2.1.20). Catalysed by tryptophan synthase beta chain: trpB.
  L-Arogenate <=> L-Phenylalanine. L-Arogenate <=> L-Phenylalanine + H2O + CO2 (R00691, EC 4.2.1.51). Catalysed by prephenate dehydratase: PSQ90_04745.
  L-Glutamate + L-Cysteine => gamma-L-Glutamyl-L-cysteine. ATP + L-Glutamate + L-Cysteine <=> ADP + Orthophosphate + gamma-L-Glutamyl-L-cysteine (R00894, EC 6.3.2.2). Catalysed by glutamate---cysteine ligase: PSQ90_03635.
